One subsystem of AGORA2 Enterococcus faecalis SF24396, a genome-scale metabolic model of Enterococcus faecalis SF24396, version 2.01: 4 reactions and 2 genes.

reaction | equation | compartment | EC | gene rule | PMID
L-Glutamate 5-Semialdehyde Dehydratase (Spontaneous) | L-Glutamate 5-semialdehyde -> 1-Pyrroline-5-carboxylate + H2O + H+ | cytosol | - | - | -
ornithine carbamoyltransferase | Carbamoyl phosphate + Ornithine <-> L-citrulline + H+ + phosphate | cytosol | 2.1.3.3 | 1158665.3.160_21.peg or 1158665.3.2123_21.peg | -
Ornithine Decarboxylase | H+ + Ornithine -> CO2 + Putrescine | cytosol | 4.1.1.17 | - | -
Spermidine Synthase | S-Adenosylmethioninamine + Putrescine -> 5-Methylthioadenosine + H+ + Spermidine | cytosol | 2.5.1.16 | - | -

Subsystem: Urea cycle